One subsystem of AGORA2 Enterococcus faecalis B84847, a genome-scale metabolic model of Enterococcus faecalis B84847, version 2.01: 6 reactions and 8 genes.

1. Alkaline Phosphatase (Fostamatinib)
   O2 + R788 (Fostamatinib) -> Carbon dioxide + proton + hydrogenphosphate + R406  (cytosol)
   Genes: 1151190.3.2495.peg

2. Chloramphenicol Microbiota nitroreduction
   Chloramphenicol + proton + Nicotinamide adenine dinucleotide phosphate - reduced <-> Water + Nicotinamide adenine dinucleotide phosphate + Nitrosochloramphenicol  (cytosol)
   Genes: 1151190.3.1622.peg

3. Clonazepam Microbiota nitroreduction
   Clonazepam + 3 proton + 3 Nicotinamide adenine dinucleotide phosphate - reduced <-> 7-Aminoclonazepam + 2 Water + 3 Nicotinamide adenine dinucleotide phosphate  (cytosol)
   Genes: 1151190.3.1622.peg

4. Cytidine Deaminase (Gemcitabine)
   Gemcitabine + Water + proton -> 2,2-Difluorodeoxyuridine + Ammonium  (cytosol)
   Genes: 1151190.3.2719.peg

5. Cytosine Deaminase (5-Fluorocytosine)
   5-Fluorocytosine + Water + proton -> 5-Fluorouracil + Ammonium  (cytosol)
   Genes: 1151190.3.10.peg or 1151190.3.1600.peg or 1151190.3.1610.peg or 1151190.3.8.peg or 1151190.3.9.peg

6. Nitrazepam Microbiota nitroreduction
   3 proton + 3 Nicotinamide adenine dinucleotide phosphate - reduced + Nitrazepam, Benzalin, Neozepam <-> 7-Amino Nitrozepam + 2 Water + 3 Nicotinamide adenine dinucleotide phosphate  (cytosol)
   Genes: 1151190.3.1622.peg

Subsystem: Drug metabolism